One subsystem of LPlantarum (Anna-cell/mimeco), a genome-scale metabolic model of an organism or community that the file does not name: 11 reactions and 10 genes.

- H2O + Sucrose → D-Glucose + D-Fructose in the cytosol. sucrose glucohydrolase (EC 3.2.1.26, 3.2.1.48), encoded by WP_003641769.1 or WP_003641784.1 or WP_003641787.1 or WP_003642449.1 or WP_003643684.1 or WP_003643704.1 or WP_022638380.1 or WP_022638496.1. KEGG R00801, R06087; MetaNetX MNXR104638.
- ATP + D-Fructose → H+ + ADP + D-fructose-1-phosphate in the cytosol. ATP:D-fructose 1-phosphotransferase (EC 2.7.1.3), no gene assigned. KEGG R00866; MetaNetX MNXR100936.
- D-fructose-1-phosphate ⇌ Glycerone-phosphate + D-Glyceraldehyde in the cytosol. D-Fructose 1-phosphate D-glyceraldehyde-3-phosphate-lyase (EC 4.1.2.13, 4.1.2.7), encoded by WP_003641904.1. KEGG R02568; MetaNetX MNXR99460.
- Glyceraldehyde3-phosphate ⇌ Glycerone-phosphate in the cytosol. D-glyceraldehyde-3-phosphate aldose-ketose-isomerase (EC 5.3.1.1), encoded by WP_003643975.1. KEGG R01015; MetaNetX MNXR104918.
- D-fructose-1,6-bisphosphate ⇌ Glycerone-phosphate + Glyceraldehyde3-phosphate in the cytosol. D-fructose-1,6-bisphosphate D-glyceraldehyde-3-phosphate-lyase (glycerone-phosphate-forming) (EC 4.1.2.13, 4.1.2.7), encoded by WP_003641904.1. KEGG R01068; MetaNetX MNXR99459.
- Sedoheptulose 1,7-bisphosphate ⇌ Glycerone-phosphate + D-Erythrose4-phosphate in the cytosol. Sedoheptulose 1,7-bisphosphate D-glyceraldehyde-3-phosphate-lyase (EC 4.1.2.13, 4.1.2.7), encoded by WP_003641904.1. KEGG R01829; MetaNetX MNXR99461.
- 1,6-di-O-phosphonato-beta-D-fructofuranose ⇌ Glycerone-phosphate + Glyceraldehyde3-phosphate in the cytosol. beta-D-fructose-1,6-bisphosphate D-glyceraldehyde-3-phosphate-lyase (glycerone-phosphate-forming) (EC 4.1.2.13, 4.1.2.7), encoded by WP_003641904.1.
- ATP + D-Glyceraldehyde → H+ + ADP + Glyceraldehyde3-phosphate in the cytosol. ATP:D-glyceraldehyde 3-phosphotransferase (EC 2.7.1.28), no gene assigned. KEGG R01059; MetaNetX MNXR104940.
- ATP + Volemulose → ADP + Sedoheptulose 1-phosphate in the cytosol. ATP:sedoheptulose 1-phosphotransferase (EC 2.7.1.3), no gene assigned. KEGG R03819; MetaNetX MNXR108451.
- H2O + Sucrose → ALPHA-D-GLUCOSE + FRUCTOSE in the cytosol. sucrose alpha-glucohydrolase (EC 3.2.1.26, 3.2.1.48), encoded by WP_003643684.1.
- ATP + beta-D-Sedoheptulose → ADP + Sedoheptulose 1-phosphate in the cytosol. ATP:sedoheptulose 1-phosphotransferase (EC 2.7.1.3), no gene assigned.

Subsystem: sucrose degradation V (sucrose alpha-glucosidase)